Model Exported from COBRA Toolbox (emilpaulitz/PCM): MetaCyc:L-serine biosynthesis I
Organism: an organism or community that the file does not name
10 reactions and 5 genes.

- 3-Phosphoglycerate + Nicotinamide adenine dinucleotide + 0.103971 prot_G00381 => Nicotinamide adenine dinucleotide - reduced + H+, proton + 3-Phosphohydroxypyruvate in the chloroplast. 3-Phospho-D-glycerate:NAD+ 2-oxidoreductase (EC 1.1.1.95), encoded by ATAre_6_1G26360.
- Nicotinamide adenine dinucleotide - reduced + H+, proton + 3-Phosphohydroxypyruvate + 0.00622726 prot_G00381 => 3-Phosphoglycerate + Nicotinamide adenine dinucleotide in the chloroplast. 3-Phospho-D-glycerate:NAD+ 2-oxidoreductase (reversible) (EC 1.1.1.95), encoded by ATAre_6_1G26360.
- 3-Phosphoglycerate + Nicotinamide adenine dinucleotide + 0.0970338 prot_G00875 => Nicotinamide adenine dinucleotide - reduced + H+, proton + 3-Phosphohydroxypyruvate in the chloroplast. 3-Phospho-D-glycerate:NAD+ 2-oxidoreductase (EC 1.1.1.95), encoded by ATAre_6_3G28580.
- Nicotinamide adenine dinucleotide - reduced + H+, proton + 3-Phosphohydroxypyruvate + 0.00581177 prot_G00875 => 3-Phosphoglycerate + Nicotinamide adenine dinucleotide in the chloroplast. 3-Phospho-D-glycerate:NAD+ 2-oxidoreductase (reversible) (EC 1.1.1.95), encoded by ATAre_6_3G28580.
- 3-Phosphoglycerate + Nicotinamide adenine dinucleotide + 0.0987901 prot_G01031 => Nicotinamide adenine dinucleotide - reduced + H+, proton + 3-Phosphohydroxypyruvate in the chloroplast. 3-Phospho-D-glycerate:NAD+ 2-oxidoreductase (EC 1.1.1.95), encoded by ATAre_6_4G41370.
- Nicotinamide adenine dinucleotide - reduced + H+, proton + 3-Phosphohydroxypyruvate + 0.00591697 prot_G01031 => 3-Phosphoglycerate + Nicotinamide adenine dinucleotide in the chloroplast. 3-Phospho-D-glycerate:NAD+ 2-oxidoreductase (reversible) (EC 1.1.1.95), encoded by ATAre_6_4G41370.
- Glutamate + 3-Phosphohydroxypyruvate + 0.746726 prot_G00544 => alpha-Ketoglutarate, 2-Oxoglutarate + O-Phosphoserine in the chloroplast. 3-Phosphoserine:2-oxoglutarate aminotransferase (reversible) (EC 2.6.1.52), encoded by ATAre_6_2G17590.
- alpha-Ketoglutarate, 2-Oxoglutarate + O-Phosphoserine + 0.746726 prot_G00544 => Glutamate + 3-Phosphohydroxypyruvate in the chloroplast. 3-Phosphoserine:2-oxoglutarate aminotransferase (EC 2.6.1.52), encoded by ATAre_6_2G17590.
- Glutamate + 3-Phosphohydroxypyruvate + 0.757722 prot_G01138 => alpha-Ketoglutarate, 2-Oxoglutarate + O-Phosphoserine in the chloroplast. 3-Phosphoserine:2-oxoglutarate aminotransferase (reversible) (EC 2.6.1.52), encoded by ATAre_6_4G42760.
- alpha-Ketoglutarate, 2-Oxoglutarate + O-Phosphoserine + 0.757722 prot_G01138 => Glutamate + 3-Phosphohydroxypyruvate in the chloroplast. 3-Phosphoserine:2-oxoglutarate aminotransferase (EC 2.6.1.52), encoded by ATAre_6_4G42760.